Pathway: Alanine, aspartate and glutamate metabolism - Blattabacterium sp. (Cryptocercus kyebangensis)
KEGG pathway blck00250
Organism: Blattabacterium sp. (Cryptocercus kyebangensis) (Prokaryotes > Bacteria > Bacteroidota > Blattabacterium)
Derived from the reference map by orthology, which does not show that the pathway is active here.
Class: Metabolism > Amino acid metabolism

## Reactions
- Succinate semialdehyde => Succinate. Succinate semialdehyde + NAD+ + H2O <=> Succinate + NADH + H+ (R00713, EC 1.2.1.16). Catalysed by succinate-semialdehyde dehydrogenase / glutarate-semialdehyde dehydrogenase: DM815_00555.
- Succinate semialdehyde => Succinate. Succinate semialdehyde + NADP+ + H2O <=> Succinate + NADPH + H+ (R00714, EC 1.2.1.16, 1.2.1.79). Catalysed by succinate-semialdehyde dehydrogenase / glutarate-semialdehyde dehydrogenase: DM815_00555.
- L-Glutamate <=> Ammonia + 2-Oxoglutarate. L-Glutamate + NAD+ + H2O <=> 2-Oxoglutarate + Ammonia + NADH + H+ (R00243, EC 1.4.1.3). Catalysed by glutamate dehydrogenase (NAD(P)+): DM815_00580.
- L-Glutamate <=> Ammonia + 2-Oxoglutarate. L-Glutamate + NADP+ + H2O <=> 2-Oxoglutarate + Ammonia + NADPH + H+ (R00248, EC 1.4.1.3). Catalysed by glutamate dehydrogenase (NAD(P)+): DM815_00580.
- L-Glutamine => Ammonia + L-Glutamate. L-Glutamine + H2O <=> L-Glutamate + Ammonia (R00256, EC 6.3.5.5). Catalysed by carbamoyl-phosphate synthase large subunit: DM815_01560; carbamoyl-phosphate synthase small subunit: DM815_01555.
- L-Glutamine => Carbamoyl phosphate. 2 ATP + L-Glutamine + HCO3- + H2O <=> 2 ADP + Orthophosphate + L-Glutamate + Carbamoyl phosphate (R00575, EC 6.3.5.5). Catalysed by carbamoyl-phosphate synthase large subunit: DM815_01560; carbamoyl-phosphate synthase small subunit: DM815_01555.
- L-Glutamine => D-Glucosamine 6-phosphate. L-Glutamine + D-Fructose 6-phosphate <=> L-Glutamate + D-Glucosamine 6-phosphate (R00768, EC 2.6.1.16). Catalysed by glutamine---fructose-6-phosphate transaminase (isomerizing): glmS (DM815_01425).
- L-Glutamine => 5-Phosphoribosylamine. 5-Phosphoribosylamine + Diphosphate + L-Glutamate <=> L-Glutamine + 5-Phospho-alpha-D-ribose 1-diphosphate + H2O (R01072, EC 2.4.2.14). Catalysed by amidophosphoribosyltransferase: DM815_02400.
- L-Aspartate <=> Oxaloacetate. L-Aspartate + 2-Oxoglutarate <=> Oxaloacetate + L-Glutamate (R00355, EC 2.6.1.1). Catalysed by aspartate aminotransferase: DM815_01750.
- L-Aspartate => N6-(1,2-Dicarboxyethyl)-AMP. GTP + IMP + L-Aspartate <=> GDP + Orthophosphate + N6-(1,2-Dicarboxyethyl)-AMP (R01135, EC 6.3.4.4). Catalysed by adenylosuccinate synthase: DM815_02425.
- N6-(1,2-Dicarboxyethyl)-AMP => Fumarate. N6-(1,2-Dicarboxyethyl)-AMP <=> Fumarate + AMP (R01083, EC 4.3.2.2). Catalysed by adenylosuccinate lyase: DM815_02420.
- L-Aspartate => N-(L-Arginino)succinate. ATP + L-Citrulline + L-Aspartate <=> AMP + Diphosphate + N-(L-Arginino)succinate (R01954, EC 6.3.4.5). Catalysed by argininosuccinate synthase: DM815_01540.
- N-(L-Arginino)succinate => Fumarate. N-(L-Arginino)succinate <=> Fumarate + L-Arginine (R01086, EC 4.3.2.1). Catalysed by argininosuccinate lyase: argH (DM815_01795).
